Model Exported from COBRA Toolbox (hongzhonglu/yeast_GEM_multi_omics_analysis): Glutathione metabolism
Organism: Saccharomyces cerevisiae S288C
15 reactions and 25 genes.

1. hydrogen peroxide reductase (thioredoxin)
   H+ + hydrogen peroxide + TRX1 -> 2 H2O + TRX1 disulphide  (cytoplasm)
   Genes: (TRX2 [YGR209C] and AHP1 [YLR109W]) or (TRX1 [YLR043C] and AHP1 [YLR109W])
   Note: MetaNetX ID curated (PR #220) | model.S(608,437) curated (PR #222)

2. thioredoxin
   H+ + hydrogen peroxide + TRX1 -> 2 H2O + TRX1 disulphide  (cytoplasm)
   Genes: (TRX2 [YGR209C] and DOT5 [YIL010W]) or (DOT5 [YIL010W] and TRX1 [YLR043C])
   Note: MetaNetX ID curated (PR #220) | model.S(607,795) curated (PR #222)

3. Glutathione S-transferase 1 (EC 2.5.1.18) (GST-I)
   RX + glutathione <-> HX + R-S-glutathione  (cytoplasm)
   Genes: GTT1 [YIR038C]
   Note: added after new annotation (PR #142) | MetaNetX ID curated (PR #220)

4. Cys-Gly metallodipeptidase DUG1 (EC 3.4.13.-) (Deficient in utilization of glutathione protein 1) (GSH degradosomal complex subunit DUG1)
   H2O + R-S-Cysteinylglycine <-> L-glycine + S-Substituted L-cysteine  (cytoplasm)
   Genes: DUG1 [YFR044C]
   Note: added after new annotation (PR #142)

5. glutathione synthetase
   ATP + L-gamma-glutamyl-L-cysteine + L-glycine -> ADP + glutathione + H+ + phosphate  (cytoplasm)
   Genes: GSH2 [YOL049W]

6. glutathione peridoxase
   2 glutathione + hydrogen peroxide -> glutathione disulfide + 2 H2O  (cytoplasm)
   Genes: URE2 [YNL229C] or GPX2 [YBR244W] or GRX1 [YCL035C] or GRX2 [YDR513W] or HYR1 [YIR037W] or GPX1 [YKL026C]
   Note: rxnDirection curated (PR #227)

7. glutathione oxidoreductase
   glutathione disulfide + H+ + NADPH -> 2 glutathione + NADP(+)  (cytoplasm)
   Genes: (GRX1 [YCL035C] and GLR1 [YPL091W]) or (GRX3 [YDR098C] and GLR1 [YPL091W]) or (GRX2 [YDR513W] and GLR1 [YPL091W]) or (GRX4 [YER174C] and GLR1 [YPL091W])

8. (5-glutamyl)-peptide:amino-acid 5-glutamyltransferase
   glutathione + H2O -> L-cysteinylglycine + L-glutamate  (cytoplasm)
   Genes: DUG2 [YBR281C] and DUG3 [YNL191W]
   Note: added after new annotation (PR #142)

9. L-cysteinylglycine dipeptidase
   H2O + L-cysteinylglycine <-> L-cysteine + L-glycine  (cytoplasm)
   Genes: DUG1 [YFR044C]
   Note: added after new annotation (PR #142)

10. Glutathione S-transferase 1 (EC 2.5.1.18) (GST-I)
   glutathione + RX <-> HX + R-S-glutathione  (cytoplasm)
   Genes: GTO3 [YMR251W] or ECM4 [YKR076W]
   Note: added after new annotation (PR #142) | MetaNetX ID curated (PR #220)

11. S-adenosylmethioninamine:cadaverine 3-aminopropyltransferase
   S-adenosylmethioninamine + cadaverine -> 5'-S-methyl-5'-thioadenosine + H+ + aminopropylcadaverine  (cytoplasm)
   Genes: SPE3 [YPR069C] or SPE4 [YLR146C]
   Note: New rxns from databases curation (PR #304)

12. glutathione oxidoreductase
   glutathione disulfide + H+ + NADPH -> 2 glutathione + NADP(+)  (cytoplasm)
   Genes: GRX5 [YPL059W] and GLR1 [YPL091W]

13. glutathione peroxidase, mitochondria
   2 glutathione + hydrogen peroxide -> glutathione disulfide + 2 H2O  (cytoplasm)
   Genes: GRX5 [YPL059W]
   Note: rxnDirection curated (PR #227)

14. hydrogen peroxide reductase (thioredoxin)
   H+ + hydrogen peroxide + TRX1 -> 2 H2O + TRX1 disulphide  (cytoplasm)
   Genes: (TSA2 [YDR453C] and TRX2 [YGR209C]) or (TSA2 [YDR453C] and TRX1 [YLR043C])
   Note: MetaNetX ID curated (PR #220) | model.S(601,435) curated (PR #222)

15. thioredoxin reductase (NADPH)
   NADPH + TRX1 disulphide -> NADP(+) + TRX1  (cytoplasm)
   Genes: (TRR1 [YDR353W] and TRX2 [YGR209C]) or (TRR1 [YDR353W] and TRX1 [YLR043C]) or TRR1 [YDR353W]
   Note: alternative MetaNetX ID MNXR137353 (PR #220) | model.S(601,796) curated (PR #222)